D-Glutamine and D-glutamate metabolism in Neisseria meningitidis
Subsystem of 487.3172 (emmamglass/ProbioticsAndWomensHealth), a genome-scale metabolic model of Neisseria meningitidis. It holds 3 reactions and 4 genes.
The model file names no subsystems; reactions are grouped by the subsystem or pathway that their identifiers have in BiGG, VMH, KEGG or MetaCyc, so a group may be only a fragment of its pathway.
Gene identifiers with a prefix, such as nmm:NMBM01240149_1631, appear to be sequence matches in KEGG and can belong to other species.

reaction | equation | compartment | EC | gene rule | PMID
rxn00193_c: Glutamate Racemase | L-Glutamate ⇌ D-Glutamate | cytosol | 5.1.1.3 | nmm:NMBM01240149_1631 | -
rxn02008_c: UDP-N-acetylmuramoyl-L-alanine:D-glutamate ligase(ADP-forming) | UDP-N-acetylmuramoyl-L-alanine + ATP + D-Glutamate → UDP-N-acetylmuramoyl-L-alanyl-D-glutamate + ADP + Phosphate + H+ | cytosol | 6.3.2.9 | nmc:NMC1745 | -
rxn02286_c: UDP-N-acetylmuramate:L-alanine ligase (ADP-forming) | ATP + L-Alanine + UDP-MurNAc → ADP + Phosphate + H+ + UDP-N-acetylmuramoyl-L-alanine | cytosol | 6.3.2.8 | nmp:NMBB_0464 or rto:RTO_14700 | -